One subsystem of allWorkspace (diCenzo-Lab/011_2023_Soybean_FBA), a genome-scale metabolic model of an organism or community that the file does not name: 7 reactions and 5 genes.
The model file names no subsystems; reactions are grouped by the subsystem or pathway that their identifiers have in BiGG, VMH, KEGG or MetaCyc, so a group may be only a fragment of its pathway.

reaction | equation | compartment | EC | gene rule | PMID
Bacteroid_ACONTb | Bacteroid_icit <=> Bacteroid acon C + Bacteroid_h2o | cytosol | - | Bacteroid_bll0466 | -
Bacteroid_ACONTa | Bacteroid_cit <=> Bacteroid acon C + Bacteroid_h2o | cytosol | - | Bacteroid_bll0466 | -
Bacteroid_CS | Bacteroid_accoa + Bacteroid_h2o + Bacteroid_oaa => Bacteroid_cit + Bacteroid_coa + Bacteroid_h | cytosol | - | Bacteroid_blr4839 | -
Bacteroid_MALS | Bacteroid_accoa + Bacteroid_glx + Bacteroid_h2o <=> Bacteroid_coa + Bacteroid_h + Bacteroid mal L | cytosol | - | Bacteroid_bll1474 | -
Bacteroid_GLXCBL | 2 Bacteroid_glx + Bacteroid_h => Bacteroid_2h3oppan + Bacteroid_co2 | cytosol | - | Bacteroid_blr3166 | -
Bacteroid_TRSAR | Bacteroid glyc R + Bacteroid_nad <=> Bacteroid_2h3oppan + Bacteroid_h + Bacteroid_nadh | cytosol | - | Bacteroid_blr3168 | -
Bacteroid_GLYCK | Bacteroid_atp + Bacteroid glyc R => Bacteroid_3pg + Bacteroid_adp + Bacteroid_h | cytosol | - | - | -

Genes: Bacteroid_bll0466, Bacteroid_blr4839, Bacteroid_blr3166, Bacteroid_bll1474, Bacteroid_blr3168

Subsystem: bja00630